# Cardiolipin Biosynthesis CL(i-12:0/i-12:0/15:0/16:0) (SMP0375863)

Organism: Homo sapiens
Category: Metabolite Pathway / Metabolic

## Reactions among these elements
1. Dihydroxyacetone phosphate + NADH => Glycerol 3-phosphate + NAD; enzyme: Glycerol-3-phosphate dehydrogenase [NAD(+)], cytoplasmic (GPD1)
2. Isododecanoyl-CoA + Glycerol 3-phosphate => Coenzyme A + LysoPA(i-12:0/0:0); enzyme: Glycerol-3-phosphate acyltransferase (GPAM)
3. LysoPA(i-12:0/0:0) + Isododecanoyl-CoA => PA(i-12:0/i-12:0) + Coenzyme A; enzyme: 1-Acyl-sn-glycerol-3-phosphate acyltransferase epsilon (AGPAT5)
4. Cytidine triphosphate + PA(i-12:0/i-12:0) => Pyrophosphate + CDP-DG(i-12:0/i-12:0); enzyme: Phosphatidate cytidylyltransferase 2 (CDS2)
5. CDP-DG(i-12:0/i-12:0) + Glycerol 3-phosphate => PGP(i-12:0/i-12:0) + Cytidine monophosphate; enzyme: CDP-diacylglycerol--glycerol-3-phosphate 3-phosphatidyltransferase, mitochondrial (PGS1)

## Proteins
Glycerol-3-phosphate dehydrogenase [NAD(+)], cytoplasmic (GPD1, P21695); 1-Acyl-sn-glycerol-3-phosphate acyltransferase epsilon (AGPAT5, Q9NUQ2); Phosphatidate cytidylyltransferase 2 (CDS2, O95674); CDP-diacylglycerol--glycerol-3-phosphate 3-phosphatidyltransferase, mitochondrial (PGS1, Q32NB8); Phosphatidylglycerophosphatase and protein-tyrosine phosphatase 1 (PTPMT1, Q8WUK0); Cardiolipin synthase (CRLS1, Q9UJA2); Glycerol-3-phosphate acyltransferase

## Genes in the diagram
GPAM

## Metabolites
CDP-DG(15:0/16:0); CDP-DG(i-12:0/i-12:0); Coenzyme A; Cytidine monophosphate; Cytidine triphosphate; Dihydroxyacetone phosphate; Glycerol 3-phosphate; Hydrogen Ion; Isododecanoyl-CoA; LysoPA(i-12:0/0:0); NAD; NADH; PA(i-12:0/i-12:0); PG(16:0/16:0); PGP(i-12:0/i-12:0); Phosphate; Pyrophosphate; Water

## Description
Cardiolipin (CL) is an important component of the inner mitochondrial membrane where it constitutes about 20% of the total lipid composition. It is essential for the optimal function of numerous enzymes that are involved in mitochondrial energy metabolism (Wikipedia). Cardiolipin biosynthesis occurs mainly in the mitochondria, but there also exists an alternative synthesis route for CDP-diacylglycerol that takes place in the endoplasmic reticulum. This second route may supplement this pathway. All membrane-localized enzymes are coloured dark green in the image. First, dihydroxyacetone phosphate (or glycerone phosphate) from glycolysis is used by the cytosolic enzyme glycerol-3-phosphate dehydrogenase [NAD(+)] to synthesize sn-glycerol 3-phosphate. Second, the mitochondrial outer membrane enzyme glycerol-3-phosphate acyltransferase esterifies an acyl-group to the sn-1 position of sn-glycerol 3-phosphate to form 1-acyl-sn-glycerol 3-phosphate (lysophosphatidic acid or LPA). Third, the enzyme 1-acyl-sn-glycerol-3-phosphate acyltransferase converts LPA into phosphatidic acid (PA or 1,2-diacyl-sn-glycerol 3-phosphate) by esterifying an acyl-group to the sn-2 position of the glycerol backbone. PA is then transferred to the inner mitochondrial membrane to continue cardiolipin synthesis. Fourth, magnesium-dependent phosphatidate cytidylyltransferase catalyzes the conversion of PA into CDP-diacylglycerol. Fifth, CDP-diacylglycerol--glycerol-3-phosphate 3-phosphatidyltransferase synthesizes phosphatidylglycerophosphate (PGP). Sixth, phosphatidylglycerophosphatase and protein-tyrosine phosphatase dephosphorylates PGP to form phosphatidylglycerol (PG). Last, cardiolipin synthase catalyzes the synthesis of cardiolipin by transferring a phosphatidyl group from a second CDP-diacylglycerol to PG. It requires a divalent metal cation cofactor.

## References
PMID 16678169, PMID 21173190, PMID 22409430, PMID 16460752, PMID 24549054, PMID 7772607, PMID 14702039, PMID 17974005